One subsystem of EMBL GEMs Streptococcus equinus AG46, a genome-scale metabolic model of Streptococcus equinus AG46: 19 reactions and 20 genes.
The model file names no subsystems; reactions are grouped by the subsystem or pathway that their identifiers have in BiGG, VMH, KEGG or MetaCyc, so a group may be only a fragment of its pathway.

reaction | equation | compartment | EC | gene rule | PMID
3-deoxy-D-arabino-heptulosonate 7-phosphate synthetase | D-Erythrose 4-phosphate + H2O + Phosphoenolpyruvate → 2-Dehydro-3-deoxy-D-arabino-heptonate 7-phosphate + Phosphate | cytosol | 2.5.1.54 | WP_024343587.1 | -
3-dehydroquinate synthase | 2-Dehydro-3-deoxy-D-arabino-heptonate 7-phosphate → 3-Dehydroquinate + Phosphate | cytosol | 4.2.3.4 | WP_021142653.1 or aroB [WP_045797796_1] | -
3-dehydroquinate dehydratase, irreversible | 3-Dehydroquinate → 3-Dehydroshikimate + H2O | cytosol | 4.2.1.10 | WP_027968604.1 | -
Shikimate dehydrogenase | 3-Dehydroshikimate + H+ + NADPH ⇌ NADP+ + Shikimate | cytosol | 1.1.1.282 | ACN0NP_RS01030 [WP_045797795_1] | -
Shikimate kinase | ATP + Shikimate → ADP + H+ + Shikimate 5-phosphate | cytosol | 2.7.1.71 | WP_021142653.1 | -
3-phosphoshikimate 1-carboxyvinyltransferase | Phosphoenolpyruvate + Shikimate 5-phosphate ⇌ 5-O-(1-Carboxyvinyl)-3-phosphoshikimate + Phosphate | cytosol | 2.5.1.19 | WP_045797757.1 | -
Chorismate synthase | 5-O-(1-Carboxyvinyl)-3-phosphoshikimate → Chorismate + Phosphate | cytosol | 4.2.3.5 | WP_021142540.1 | -
Anthranilate synthase | Chorismate + L-Glutamine → Anthranilate + L-Glutamate + H+ + Pyruvate | cytosol | 4.1.3.27 | WP_045798506.1 or (WP_045798155.1 and WP_045798156.1) | -
Anthranilate phosphoribosyltransferase | Anthranilate + 5-Phospho-alpha-D-ribose 1-diphosphate → Diphosphate + N-(5-Phospho-D-ribosyl)anthranilate | cytosol | 2.4.2.18 | WP_045798154.1 | -
Phosphoribosylanthranilate isomerase (irreversible) | N-(5-Phospho-D-ribosyl)anthranilate → 1-(2-Carboxyphenylamino)-1-deoxy-D-ribulose 5-phosphate | cytosol | 5.3.1.24 | WP_045798153.1 | -
Indole-3-glycerol-phosphate synthase | 1-(2-Carboxyphenylamino)-1-deoxy-D-ribulose 5-phosphate + H+ → C'-(3-Indolyl)-glycerol 3-phosphate + CO2 + H2O | cytosol | 4.1.1.48 | WP_021141840.1 | -
Tryptophan synthase (indoleglycerol phosphate) | C'-(3-Indolyl)-glycerol 3-phosphate + L-Serine → Glyceraldehyde 3-phosphate + H2O + L-Tryptophan | cytosol | 4.2.1.20 | - | -
Phenylalanine transaminase | 2-Oxoglutarate + L-Phenylalanine ⇌ L-Glutamate + Phenylpyruvate | cytosol | 2.6.1.9 | WP_045797744.1 or WP_045797775.1 or WP_045797912.1 | -
Tyrosine transaminase | 2-Oxoglutarate + L-Tyrosine ⇌ 3-(4-Hydroxyphenyl)pyruvate + L-Glutamate | cytosol | 2.6.1.1, 2.6.1.5, 2.6.1.57 | WP_045797744.1 or WP_045797775.1 | -
Chorismate mutase | Chorismate → Prephenate | cytosol | 5.4.99.5 | WP_021142701.1 | -
Prephenate dehydrogenase | NAD+ + Prephenate → 3-(4-Hydroxyphenyl)pyruvate + CO2 + NADH | cytosol | 1.3.1.12 | WP_045797797.1 | -
Prephenate dehydratase | H+ + Prephenate → CO2 + H2O + Phenylpyruvate | cytosol | 4.2.1.91 | WP_021142701.1 or WP_024343825.1 | -
Indole 3 pyruvate decarboxylase | H+ + Indolepyruvate ⇌ CO2 + Indole 3 acetaldehyde | cytosol | 4.1.1.74 | - | -
Tryptophan synthase (indole) | Indole + L-Serine → H2O + L-Tryptophan | cytosol | 4.2.1.20 | WP_045798152.1 | -

Genes: WP_045798154.1, WP_045798506.1, WP_045798155.1, WP_045798156.1, WP_021142701.1, WP_021142540.1, WP_024343587.1, WP_021142653.1, aroB, WP_027968604.1, WP_021141840.1, WP_045797744.1, WP_045797775.1, WP_045797912.1, WP_045797797.1, WP_024343825.1, WP_045798153.1, WP_045797757.1, ACN0NP_RS01030, WP_045798152.1

Subsystem: Tyrosine, Tryptophan, and Phenylalanine Metabolism